Generated by homology with MetaCyc database (JunGeng/Microbiota-D3): TCA cycle V (2-oxoglutarate:ferredoxin oxidoreductase)
Organism: an organism or community that the file does not name
3 reactions and 4 genes.

- (S)-malate <=> fumarate + H2O in the system. fumarase;fumarate hydratase;fumarase C;fumarase A;fumarase B (EC 4.2.1.2), encoded by WP_012740944.1. Rhea 12463; KEGG R01082.
- acetyl-CoA + oxaloacetate + H2O => citrate + CoA + H+ in the system. citrate synthase (EC 2.3.3.16, 2.3.3.1), encoded by WP_012742038.1 or WP_041254321.1. Rhea 16846; KEGG R00351.
- NADP+ + D-threo-isocitrate <=> 2-oxoglutarate + CO2 + NADPH in the system. isocitrate dehydrogenase;NADP-dependent isocitrate dehydrogenase;NADP+-dependent isocitrate dehydrogenase (EC 1.1.1.42), encoded by WP_012742807.1. Rhea 19632; KEGG R00267.

Genes: WP_012740944.1, WP_012742038.1, WP_041254321.1, WP_012742807.1